Lysine degradation - Vibrio cholerae O1 El Tor MS6
KEGG pathway vcs00310
Organism: Vibrio cholerae O1 El Tor MS6 (Prokaryotes > Bacteria > other Gammaproteobacteria > Vibrio)
Derived from the reference map by orthology, which does not show that the pathway is active here.
Class: Metabolism > Amino acid metabolism

Reactions
5-Oxopentanoate <=> Glutarate. 5-Oxopentanoate + NAD+ + H2O <=> Glutarate + NADH + H+ (R02401, EC 1.2.1.20). Catalysed by succinate-semialdehyde dehydrogenase / glutarate-semialdehyde dehydrogenase: MS6_1521.
(S)-2-Hydroxyglutarate => 2-Oxoglutarate. (S)-2-Hydroxyglutarate + Quinone <=> 2-Oxoglutarate + Hydroquinone (R12217, EC 1.1.5.13). Catalysed by (S)-2-hydroxyglutarate dehydrogenase: MS6_A0128.
Crotonoyl-CoA => (S)-3-Hydroxybutanoyl-CoA. (S)-3-Hydroxybutanoyl-CoA <=> Crotonoyl-CoA + H2O (R03026, EC 4.2.1.17). Catalysed by 3-hydroxyacyl-CoA dehydrogenase / enoyl-CoA hydratase / 3-hydroxybutyryl-CoA epimerase: MS6_0839; 3-hydroxyacyl-CoA dehydrogenase / enoyl-CoA hydratase / 3-hydroxybutyryl-CoA epimerase / enoyl-CoA isomerase: MS6_0027.
(S)-3-Hydroxybutanoyl-CoA <=> Acetoacetyl-CoA. (S)-3-Hydroxybutanoyl-CoA + NAD+ <=> Acetoacetyl-CoA + NADH + H+ (R01975, EC 1.1.1.35). Catalysed by 3-hydroxyacyl-CoA dehydrogenase / enoyl-CoA hydratase / 3-hydroxybutyryl-CoA epimerase: MS6_0839; 3-hydroxyacyl-CoA dehydrogenase / enoyl-CoA hydratase / 3-hydroxybutyryl-CoA epimerase / enoyl-CoA isomerase: MS6_0027.
Acetoacetyl-CoA => Acetyl-CoA. 2 Acetyl-CoA <=> CoA + Acetoacetyl-CoA (R00238, EC 2.3.1.9). Catalysed by acetyl-CoA C-acetyltransferase: MS6_A0737.
L-Lysine <=> D-Lysine (R00460, EC 5.1.1.10). Catalysed by amino-acid racemase: MS6_1092.
(R)-2-Hydroxyglutarate <=> 2-Oxoglutarate (R13036, EC 1.1.-.-). Catalysed by (R)-2-hydroxyglutarate dehydrogenase: MS6_0986.
[Dihydrolipoyllysine-residue succinyltransferase] S-glutaryldihydrolipoyllysine => Glutaryl-CoA. Glutaryl-CoA + Enzyme N6-(dihydrolipoyl)lysine <=> CoA + [Dihydrolipoyllysine-residue succinyltransferase] S-glutaryldihydrolipoyllysine (R02571, EC 2.3.1.61). Catalysed by 2-oxoglutarate dehydrogenase E2 component (dihydrolipoamide succinyltransferase): MS6_1846.
Enzyme N6-(dihydrolipoyl)lysine => Enzyme N6-(lipoyl)lysine. Enzyme N6-(dihydrolipoyl)lysine + NAD+ <=> Enzyme N6-(lipoyl)lysine + NADH + H+ (R07618, EC 1.8.1.4). Catalysed by dihydrolipoyl dehydrogenase: MS6_2142, MS6_2359.
L-Lysine => Cadaverine. L-Lysine <=> Cadaverine + CO2 (R00462, EC 4.1.1.18). Catalysed by lysine decarboxylase: MS6_0145.
